Achromobacter xylosoxidans GCA_900475575.1 (cristalzucsd/Achromobacter_xylosoxidans): Metabolite Repair
Organism: Achromobacter xylosoxidans
8 reactions and 2 genes.
The model file names no subsystems; reactions are grouped by the subsystem or pathway that their identifiers have in BiGG, VMH, KEGG or MetaCyc, so a group may be only a fragment of its pathway.

1. NADH hydratase
   H2O + NADH → (R)-NADHX  (cytoplasm)
   Genes: G_SQG77049__46__1 [SQG77049.1]

2. NADHX epimerase
   Adenosine 5'-(3-{5-[(2S)-5-carbamoyl-2-hydroxy-3,4-dihydropyridin-1-yl]-5-deoxy-?-D-ribofuranosyl} dihydrogen diphosphate) ⇌ (R)-NADHX  (cytoplasm)
   Genes: G_SQG70020__46__1 [SQG70020.1]

3. NADPH hydratase
   H2O + NADPH → (R)-NADPHX  (cytoplasm)
   Genes: G_SQG77049__46__1 [SQG77049.1]

4. NADPHX epimerase
   (R)-NADPHX ⇌ (S)-NADPHX  (cytoplasm)
   Genes: G_SQG70020__46__1 [SQG70020.1]

5. NADPHX dehydratase
   ADP + (S)-NADPHX → H+ + Phosphate + NADPH + AMP  (cytoplasm)
   Genes: G_SQG70020__46__1 [SQG70020.1]

6. NADPH hydratase
   H2O + NADPH → (S)-NADPHX  (cytoplasm)
   Genes: G_SQG77049__46__1 [SQG77049.1]

7. NADH hydratase
   H2O + NADH → Adenosine 5'-(3-{5-[(2S)-5-carbamoyl-2-hydroxy-3,4-dihydropyridin-1-yl]-5-deoxy-?-D-ribofuranosyl} dihydrogen diphosphate)  (cytoplasm)
   Genes: G_SQG77049__46__1 [SQG77049.1]

8. NADHX dehydratase
   ADP + Adenosine 5'-(3-{5-[(2S)-5-carbamoyl-2-hydroxy-3,4-dihydropyridin-1-yl]-5-deoxy-?-D-ribofuranosyl} dihydrogen diphosphate) → H+ + Phosphate + NADH + AMP  (cytoplasm)
   Genes: G_SQG70020__46__1 [SQG70020.1]

Genes: G_SQG77049__46__1, G_SQG70020__46__1